One subsystem of 888828.3 (emmamglass/ProbioticsAndWomensHealth), a genome-scale metabolic model of Haemophilus parainfluenzae ATCC 33392: 12 reactions and 15 genes.
The model file names no subsystems; reactions are grouped by the subsystem or pathway that their identifiers have in BiGG, VMH, KEGG or MetaCyc, so a group may be only a fragment of its pathway.
Gene identifiers with a prefix, such as hpr:PARA_15530, appear to be sequence matches in KEGG and can belong to other species.

1. 1,4-alpha-D-Glucan:orthophosphate alpha-D-glucosyltransferase, EC 2.4.1.1
   Glucose-1-phosphate + Amylose <=> Starch + Phosphate  (cytosol)
   Genes: hpr:PARA_15530 or hpr:PARA_18930 or pfu:PF1108 or hpr:PARA_15560 or hpr:PARA_18940 or hpr:PARA_15510

2. Protein-N(pai)-phosphohistidine:sugar N(pai)-phosphotransferase, EC 2.7.1.69
   Maltose + Protein N-pros-phosphohistidine <=> maltose-6-phosphate + Protein histidine  (cytosol)
   Genes: hpr:PARA_18910 or hpr:PARA_19860

3. R06212, EC 2.7.1.69
   Sucrose + Protein N-pros-phosphohistidine <=> 6-Phosphosucrose + Protein histidine  (cytosol)
   Genes: hpr:PARA_09670

4. Beta-Fructofuranosidase, EC 3.2.1.26
   H2O + 6-Phosphosucrose <=> D-glucose-6-phosphate + D-Fructose  (cytosol)
   Genes: hpr:PARA_15170

5. rxn11965, EC 2.7.1.69
   TRHL + Protein N-pros-phosphohistidine <=> Trehalose 6-phosphate + Protein histidine  (cytosol)
   Genes: hpr:PARA_19860

6. UDP glucuronic epimerase, EC 5.1.3.6
   UDPglucuronate <=> UDPgalacturonate  (cytosol)
   Genes: deo:CAY53_10930

7. R06088, EC 3.2.1.20, 3.2.1.26, 3.2.1.48
   H2O + Sucrose <=> ALPHA-D-GLUCOSE + FRUCTOSE  (cytosol)
   Genes: hpr:PARA_15170

8. Hexokinase, EC 2.7.1.1, 2.7.1.4
   FRUCTOSE + ATP <=> ADP + H+ + 6-O-phosphonato-beta-D-fructofuranose  (cytosol)
   Genes: hpr:PARA_15180

9. Adenosine Diphosphate Glucose Pyrophosphorylase, EC 2.7.7.27
   ATP + Glucose-1-phosphate => ADPglucose + PPi  (cytosol)
   Genes: hpr:PARA_15540

10. D-Glucoside glucohydrolase, EC 3.2.1.21
   D-Glucoside + H2O <=> ROH + D-Glucose  (cytosol)
   Genes: now:GBF35_11770

11. Cellobiose Glucohydrolase, EC 3.2.1.21
   CELB + H2O <=> 2 beta-D-Glucose  (cytosol)
   Genes: now:GBF35_11770

12. beta-D-Glucose 1-phosphate 1,6-phosphomutase, EC 5.4.2.6
   beta-D-Glucose 1-phosphate <=> beta-D-Glucose 6-phosphate  (cytosol)
   Genes: mgk:FSB76_05380

Subsystem: Starch and sucrose metabolism